Cardiolipin Biosynthesis CL(18:2(9Z,12Z)/20:4(5Z,8Z,11Z,14Z)/22:5(4Z,7Z,10Z,13Z,16Z)/16:0) (SMP0218269)

Organism: Homo sapiens
Category: Metabolite Pathway / Metabolic

Summary:
Cardiolipin (CL) is an important component of the inner mitochondrial membrane where it constitutes about 20% of the total lipid composition. It is essential for the optimal function of numerous enzymes that are involved in mitochondrial energy metabolism (Wikipedia). Cardiolipin biosynthesis occurs mainly in the mitochondria, but there also exists an alternative synthesis route for CDP-diacylglycerol that takes place in the endoplasmic reticulum. This second route may supplement this pathway. All membrane-localized enzymes are coloured dark green in the image. First, dihydroxyacetone phosphate (or glycerone phosphate) from glycolysis is used by the cytosolic enzyme glycerol-3-phosphate dehydrogenase [NAD(+)] to synthesize sn-glycerol 3-phosphate. Second, the mitochondrial outer membrane enzyme glycerol-3-phosphate acyltransferase esterifies an acyl-group to the sn-1 position of sn-glycerol 3-phosphate to form 1-acyl-sn-glycerol 3-phosphate (lysophosphatidic acid or LPA). Third, the enzyme 1-acyl-sn-glycerol-3-phosphate acyltransferase converts LPA into phosphatidic acid (PA or 1,2-diacyl-sn-glycerol 3-phosphate) by esterifying an acyl-group to the sn-2 position of the glycerol backbone. PA is then transferred to the inner mitochondrial membrane to continue cardiolipin synthesis. Fourth, magnesium-dependent phosphatidate cytidylyltransferase catalyzes the conversion of PA into CDP-diacylglycerol. Fifth, CDP-diacylglycerol--glycerol-3-phosphate 3-phosphatidyltransferase synthesizes phosphatidylglycerophosphate (PGP). Sixth, phosphatidylglycerophosphatase and protein-tyrosine phosphatase dephosphorylates PGP to form phosphatidylglycerol (PG). Last, cardiolipin synthase catalyzes the synthesis of cardiolipin by transferring a phosphatidyl group from a second CDP-diacylglycerol to PG. It requires a divalent metal cation cofactor.

References:
PMID 16678169, PMID 21173190, PMID 22409430, PMID 16460752, PMID 24549054, PMID 7772607, PMID 14702039, PMID 17974005